A KEGG organism pathway
Organism: Escherichia coli O18:K1 PMV-1 (ExPEC) (Prokaryotes > Bacteria > Enterobacteria > Escherichia)
Genes are placed on KEGG's reference pathway by orthology. The organism may not use every step.

Reactions:
L-Aspartate => L-Asparagine. ATP + L-Aspartate + Ammonia <=> AMP + Diphosphate + L-Asparagine (R00483, EC 6.3.1.1). Catalysed by aspartate--ammonia ligase: asnA (ECOPMV1_04082).
L-Asparagine => L-Aspartate. L-Asparagine + H2O <=> L-Aspartate + Ammonia (R00485, EC 3.5.1.1). Catalysed by L-asparaginase: ansA (ECOPMV1_01864), ansB (ECOPMV1_03230); L-asparaginase / beta-aspartyl-peptidase: iaaA (ECOPMV1_00830).
3-Cyano-L-alanine => gamma-Glutamyl-beta-cyanoalanine. 3-Cyano-L-alanine + L-Glutamate <=> gamma-Glutamyl-beta-cyanoalanine + H2O (R03970, EC 2.3.2.2). Catalysed by gamma-glutamyltranspeptidase / glutathione hydrolase: ggt (ECOPMV1_03761).
3-Aminopropiononitrile => gamma-Glutamyl-beta-aminopropiononitrile. 3-Aminopropiononitrile + L-Glutamate <=> gamma-Glutamyl-beta-aminopropiononitrile + H2O (R03971, EC 2.3.2.2). Catalysed by gamma-glutamyltranspeptidase / glutathione hydrolase: ggt.
Dhurrin => (S)-4-Hydroxymandelonitrile. Dhurrin + H2O <=> (S)-4-Hydroxymandelonitrile + beta-D-Glucose (R10035, EC 3.2.1.21). Catalysed by beta-glucosidase: bglX (ECOPMV1_02294).
Glycine <=> L-Serine. 5,10-Methylenetetrahydrofolate + Glycine + H2O <=> Tetrahydrofolate + L-Serine (R00945, EC 2.1.2.1). Catalysed by glycine hydroxymethyltransferase: glyA (ECOPMV1_02731).
Prunasin => Mandelonitrile. Prunasin + H2O <=> Mandelonitrile + D-Glucose (R02558, EC 3.2.1.21). Catalysed by beta-glucosidase: bglX.
Amygdalin => Prunasin. Prunasin + D-Glucose <=> Amygdalin + H2O (R02985, EC 3.2.1.21). Catalysed by beta-glucosidase: bglX.
Lotaustralin => (2R)-2-Hydroxy-2-methylbutanenitrile. Lotaustralin + H2O <=> (2R)-2-Hydroxy-2-methylbutanenitrile + beta-D-Glucose (R10039, EC 3.2.1.21). Catalysed by beta-glucosidase: bglX.
Linamarin => Acetone cyanohydrin. Linamarin + H2O <=> Acetone cyanohydrin + beta-D-Glucose (R10040, EC 3.2.1.21). Catalysed by beta-glucosidase: bglX.

The pathway described above: Cyanoamino acid metabolism - Escherichia coli O18:K1 PMV-1 (ExPEC)
KEGG pathway ecoi00460
Class: Metabolism > Metabolism of other amino acids
